SGB_006 (petemeng/metagenomics-best-practices): type I lipoteichoic acid biosynthesis (S. aureus)
Organism: an organism or community that the file does not name
31 reactions and 3 genes.

1. UTP:alpha-D-glucose-1-phosphate uridylyltransferase, EC 2.7.7.64, 2.7.7.9
   UTP + Glucose-1-phosphate ⇌ PPi + UDP-glucose  (cytosol)
   Genes: SGB_006__k141_19013_1

2. CTP:phosphatidate cytidyltransferase, EC 2.7.7.41
   CTP + 1,2-diacyl-sn-glycerol 3-phosphate ⇌ PPi + H+ + CDP-diacylglycerol  (cytosol)
   Genes: SGB_006__k141_38720_19

3. CDPdiacylglycerol:sn-glycerol-3-phosphate 3-phosphatidyltransferase, EC 2.7.8.5
   Glycerol-3-phosphate + CDP-diacylglycerol ⇌ CMP + Phosphatidylglycerophosphate  (cytosol)
   Genes: SGB_006__k141_33158_2

4. UTP:beta-L-arabinose-1-phosphate uridylyltransferase, EC 2.7.7.64, 2.7.7.9
   UTP + beta-L-Arabinose 1-phosphate ⇌ PPi + UDP-L-arabinose  (cytosol)
   Genes: SGB_006__k141_19013_1

5. CDP-diacylglycerol synthetase (n-C12:0), EC 2.7.7.41
   CTP + 1,2-didodecanoyl-sn-glycerol 3-phosphate → PPi + H+ + CDP-1,2-didodecanoylglycerol  (cytosol)
   Genes: SGB_006__k141_38720_19

6. Phosphatidylglycerol synthase (n-C12:0), EC 2.7.8.5
   Glycerol-3-phosphate + CDP-1,2-didodecanoylglycerol → CMP + Phosphatidylglycerophosphate didodecanoyl  (cytosol)
   Genes: SGB_006__k141_33158_2

7. CDP-diacylglycerol synthetase (n-C14:0), EC 2.7.7.41
   CTP + 1,2-ditetradecanoyl-sn-glycerol 3-phosphate → PPi + H+ + CDP-1,2-ditetradecanoylglycerol  (cytosol)
   Genes: SGB_006__k141_38720_19

8. Phosphatidylglycerol synthase (n-C14:0), EC 2.7.8.5
   Glycerol-3-phosphate + CDP-1,2-ditetradecanoylglycerol → CMP + Phosphatidylglycerophosphate ditetradecanoyl  (cytosol)
   Genes: SGB_006__k141_33158_2

9. CDP-diacylglycerol synthetase (n-C14:1), EC 2.7.7.41
   CTP + 1,2-ditetradec-7-enoyl-sn-glycerol 3-phosphate → PPi + H+ + CDP-1,2-ditetradec-7-enoylglycerol  (cytosol)
   Genes: SGB_006__k141_38720_19

10. Phosphatidylglycerol synthase (n-C14:1), EC 2.7.8.5
   Glycerol-3-phosphate + CDP-1,2-ditetradec-7-enoylglycerol → CMP + Phosphatidylglycerophosphate ditetradec-7-enoyl  (cytosol)
   Genes: SGB_006__k141_33158_2

11. CDP-diacylglycerol synthetase (n-C16:0), EC 2.7.7.41
   CTP + 1,2-dihexadecanoyl-sn-glycerol 3-phosphate → PPi + H+ + CDP-1,2-dihexadecanoylglycerol  (cytosol)
   Genes: SGB_006__k141_38720_19

12. Phosphatidylglycerol synthase (n-C16:0), EC 2.7.8.5
   Glycerol-3-phosphate + CDP-1,2-dihexadecanoylglycerol → CMP + Phosphatidylglycerophosphate dihexadecanoyl  (cytosol)
   Genes: SGB_006__k141_33158_2

13. CDP-diacylglycerol synthetase (n-C16:1), EC 2.7.7.41
   CTP + 1,2-dihexadec-9-enoyl-sn-glycerol 3-phosphate → PPi + H+ + CDP-1,2-dihexadec-9-enoylglycerol  (cytosol)
   Genes: SGB_006__k141_38720_19

14. Phosphatidylglycerol synthase (n-C16:1), EC 2.7.8.5
   Glycerol-3-phosphate + CDP-1,2-dihexadec-9-enoylglycerol → CMP + Phosphatidylglycerophosphate dihexadec-9-enoyl  (cytosol)
   Genes: SGB_006__k141_33158_2

15. CDP-diacylglycerol synthetase (n-C18:0), EC 2.7.7.41
   CTP + 1,2-dioctadecanoyl-sn-glycerol 3-phosphate → PPi + H+ + CDP-1,2-dioctadecanoylglycerol  (cytosol)
   Genes: SGB_006__k141_38720_19

16. Phosphatidylglycerol synthase (n-C18:0), EC 2.7.8.5
   Glycerol-3-phosphate + CDP-1,2-dioctadecanoylglycerol → CMP + Phosphatidylglycerophosphate dioctadecanoyl  (cytosol)
   Genes: SGB_006__k141_33158_2

17. CDP-diacylglycerol synthetase (n-C18:1), EC 2.7.7.41
   CTP + 1,2-dioctadec-11-enoyl-sn-glycerol 3-phosphate → PPi + H+ + CDP-1,2-dioctadec-11-enoylglycerol  (cytosol)
   Genes: SGB_006__k141_38720_19

18. Phosphatidylglycerol synthase (n-C18:1), EC 2.7.8.5
   Glycerol-3-phosphate + CDP-1,2-dioctadec-11-enoylglycerol → CMP + Phosphatidylglycerophosphate dioctadec-11-enoyl  (cytosol)
   Genes: SGB_006__k141_33158_2

19. isoheptadecanoyl-phosphatidate cytidylyltransferase, EC 2.7.7.41
   CTP + 1,2-diisoheptadecanoyl-sn-glycerol 3-phosphate ⇌ PPi + H+ + CDP-1,2-diisoheptadecanoylglycerol  (cytosol)
   Genes: SGB_006__k141_38720_19

20. isoheptadecanoyl-CDPdiacylglycerol:sn-glycerol-3-phosphate 3-phosphatidyltransferase, EC 2.7.8.5
   Glycerol-3-phosphate + CDP-1,2-diisoheptadecanoylglycerol ⇌ CMP + Diisoheptadecanoylphosphatidylglycerophosphate  (cytosol)
   Genes: SGB_006__k141_33158_2

21. anteisoheptadecanoyl-phosphatidate cytidylyltransferase, EC 2.7.7.41
   CTP + 1,2-dianteisoheptadecanoyl-sn-glycerol 3-phosphate ⇌ PPi + H+ + CDP-1,2-dianteisoheptadecanoylglycerol  (cytosol)
   Genes: SGB_006__k141_38720_19

22. anteisoheptadecanoyl-CDPdiacylglycerol:sn-glycerol-3-phosphate 3-phosphatidyltransferase, EC 2.7.8.5
   Glycerol-3-phosphate + CDP-1,2-dianteisoheptadecanoylglycerol ⇌ CMP + Dianteisoheptadecanoylphosphatidylglycerophosphate  (cytosol)
   Genes: SGB_006__k141_33158_2

23. isotetradecanoyl-phosphatidate cytidylyltransferase, EC 2.7.7.41
   CTP + 1,2-diisotetradecanoyl-sn-glycerol 3-phosphate ⇌ PPi + H+ + CDP-1,2-diisotetradecanoylglycerol  (cytosol)
   Genes: SGB_006__k141_38720_19

24. isotetradecanoyl-CDPdiacylglycerol:sn-glycerol-3-phosphate 3-phosphatidyltransferase, EC 2.7.8.5
   Glycerol-3-phosphate + CDP-1,2-diisotetradecanoylglycerol ⇌ CMP + Diisotetradecanoylphosphatidylglycerophosphate  (cytosol)
   Genes: SGB_006__k141_33158_2

25. isopentadecanoyl-phosphatidate cytidylyltransferase, EC 2.7.7.41
   CTP + 1,2-diisopentadecanoyl-sn-glycerol 3-phosphate ⇌ PPi + H+ + CDP-1,2-diisopentadecanoylglycerol  (cytosol)
   Genes: SGB_006__k141_38720_19

26. isopentadecanoyl-CDPdiacylglycerol:sn-glycerol-3-phosphate 3-phosphatidyltransferase, EC 2.7.8.5
   Glycerol-3-phosphate + CDP-1,2-diisopentadecanoylglycerol ⇌ CMP + Diisopentadecanoylphosphatidylglycerophosphate  (cytosol)
   Genes: SGB_006__k141_33158_2

27. anteisopentadecanoyl-phosphatidate cytidylyltransferase, EC 2.7.7.41
   CTP + 1,2-dianteisopentadecanoyl-sn-glycerol 3-phosphate ⇌ PPi + H+ + CDP-1,2-dianteisopentadecanoylglycerol  (cytosol)
   Genes: SGB_006__k141_38720_19

28. anteisopentadecanoyl-CDPdiacylglycerol:sn-glycerol-3-phosphate 3-phosphatidyltransferase, EC 2.7.8.5
   Glycerol-3-phosphate + CDP-1,2-dianteisopentadecanoylglycerol ⇌ CMP + Dianteisopentadecanoylphosphatidylglycerophosphate  (cytosol)
   Genes: SGB_006__k141_33158_2

29. isohexadecanoyl-phosphatidate cytidylyltransferase, EC 2.7.7.41
   CTP + 1,2-diisohexadecanoyl-sn-glycerol 3-phosphate ⇌ PPi + H+ + CDP-1,2-diisohexadecanoylglycerol  (cytosol)
   Genes: SGB_006__k141_38720_19

30. isohexadecanoyl-CDPdiacylglycerol:sn-glycerol-3-phosphate 3-phosphatidyltransferase, EC 2.7.8.5
   Glycerol-3-phosphate + CDP-1,2-diisohexadecanoylglycerol ⇌ CMP + Diisohexadecanoylphosphatidylglycerophosphate  (cytosol)
   Genes: SGB_006__k141_33158_2

31. CDP-2-O-(3'-hydroxy)geranyl-3-O-geranyl-sn-glycerol synthase, EC 2.7.7.41
   CTP + 2-O-(3’-hydroxy)geranyl-3-O-geranyl-sn-glycerol → PPi + CDP-2-O-(3’-hydroxy)geranyl-3-O-geranyl-sn-glycerol  (cytosol)
   Genes: SGB_006__k141_38720_19

Genes: SGB_006__k141_19013_1, SGB_006__k141_38720_19, SGB_006__k141_33158_2